Cell Envelope Biosynthesis in Escherichia coli (genome 562.16372)
Subsystem of BiGGr 562_16372, a genome-scale metabolic model of Escherichia coli (genome 562.16372). It holds 54 reactions and 40 genes.
The model file names no subsystems; reactions are grouped by the subsystem or pathway that their identifiers have in BiGG, VMH, KEGG or MetaCyc, so a group may be only a fragment of its pathway.

1. phosphoglucosamine mutase, EC 5.4.2.10
   alpha-D-glucosamine 1-phosphate(1-) <=> alpha-D-glucosamine 6-phosphate(1-)  (cytosol)
   Genes: GLMKKJFH_03055

2. glutamate racemase, EC 5.1.1.3
   D-glutamate(1-) <=> L-glutamate(1-)  (cytosol)
   Genes: GLMKKJFH_03895

3. glucosamine-1-phosphate N-acetyltransferase, EC 2.3.1.157, 2.3.1.4
   acetyl-CoA(4-) + alpha-D-glucosamine 1-phosphate(1-) => N-acetyl-alpha-D-glucosamine 1-phosphate(2-) + coenzyme A(4-) + hydron  (cytosol)
   Genes: GLMKKJFH_03637

4. UDP-N-acetylglucosamine diphosphorylase, EC 2.7.7.23
   N-acetyl-alpha-D-glucosamine 1-phosphate(2-) + hydron + UTP(4-) => diphosphate(3-) + UDP-N-acetyl-alpha-D-glucosamine(2-)  (cytosol)
   Genes: GLMKKJFH_03637

5. UDP-N-acetylglucosamine 2-epimerase, EC 5.1.3.14
   UDP-N-acetyl-alpha-D-glucosamine(2-) <=> UDP-N-acetyl-alpha-D-mannosamine(2-)  (cytosol)
   Genes: GLMKKJFH_03693

6. UDP-N-acetyl-D-mannosamine oxidoreductase, EC 1.1.1.336
   water + 2 NAD(1-) + UDP-N-acetyl-alpha-D-mannosamine(2-) => 3 hydron + 2 NADH(2-) + UDP-N-acetyl-alpha-D-mannosaminouronate(3-)  (cytosol)
   Genes: GLMKKJFH_03694

7. GDP-4-oxo-L-fucose reductase, EC 1.1.1.271
   GDP-4-dehydro-6-deoxy-alpha-D-mannose(2-) + hydron + NADPH(4-) => GDP-beta-L-fucose(2-) + NADP(3-)  (cytosol)
   Genes: GLMKKJFH_01965

8. glucose-1-phosphate thymidylyltransferase, EC 2.7.7.24
   dTTP(4-) + D-glucopyranose 1-phosphate(2-) + hydron => dTDP-alpha-D-glucose(2-) + diphosphate(3-)  (cytosol)
   Genes: GLMKKJFH_01952 or GLMKKJFH_03696

9. dTDPglucose 4,6-dehydratase, EC 4.2.1.46
   dTDP-alpha-D-glucose(2-) => dTDP-4-dehydro-6-deoxy-alpha-D-glucose(2-) + water  (cytosol)
   Genes: GLMKKJFH_03695 or GLMKKJFH_01954

10. dTDP-4-dehydrorhamnose 3,5-epimerase, EC 5.1.3.13
   dTDP-4-dehydro-6-deoxy-alpha-D-glucose(2-) => dTDP-4-dehydro-beta-L-rhamnose(2-)  (cytosol)
   Genes: GAP

11. dTDP-4-dehydrorhamnose reductase, EC 1.1.1.133
   dTDP-4-dehydro-beta-L-rhamnose(2-) + hydron + NADPH(4-) => dTDP-6-deoxy-beta-L-mannose(2-) + NADP(3-)  (cytosol)
   Genes: GLMKKJFH_01953

12. UDP-N-acetylenolpyruvoylglucosamine reductase, EC 1.3.1.98
   hydron + NADPH(4-) + UDP-N-acetyl-3-O-(1-carboxylatovinyl)-alpha-D-glucosamine(3-) => NADP(3-) + UDP-N-acetyl-alpha-D-muramate(3-)  (cytosol)
   Genes: GLMKKJFH_03900

13. UDP-N-acetylmuramoyl-L-alanine synthetase, EC 6.3.2.8
   L-alanine + ATP(4-) + UDP-N-acetyl-alpha-D-muramate(3-) => ADP(3-) + hydron + hydrogenphosphate + UDP-N-acetylmuramoyl-L-alaninate(3-)  (cytosol)
   Genes: GLMKKJFH_00090

14. D-alanine-D-alanine ligase (reversible), EC 6.3.2.4
   2 D-alanine + ATP(4-) <=> ADP(3-) + D-alanyl-D-alanine zwitterion + hydron + hydrogenphosphate  (cytosol)
   Genes: GLMKKJFH_00337 or GLMKKJFH_00091

15. UDP-N-acetylmuramoyl-L-alanyl-D-glutamyl-meso-2,6-diaminopimeloyl-D-alanyl-D-alanine synthetase, EC 6.3.2.10
   D-alanyl-D-alanine zwitterion + ATP(4-) + UDP-N-acetyl-alpha-D-muramoyl-L-alanyl-D-gamma-glutamyl-meso-2,6-diaminoheptanedioate(4-) => ADP(3-) + hydron + hydrogenphosphate + UDP-N-acetylmuramoyl-L-alanyl-gamma-D-glutamyl-meso-2,6-diaminopimeloyl-D-alanyl-D-alaninate(4-)  (cytosol)
   Genes: GLMKKJFH_00085

16. UTP-glucose-1-phosphate uridylyltransferase (irreversible), EC 2.7.7.64, 2.7.7.9
   D-glucopyranose 1-phosphate(2-) + hydron + UTP(4-) => diphosphate(3-) + UDP-alpha-D-glucose(2-)  (cytosol)
   Genes: GLMKKJFH_01955

17. UDPglucose 6-dehydrogenase, EC 1.1.1.22
   water + 2 NAD(1-) + UDP-alpha-D-glucose(2-) => 3 hydron + 2 NADH(2-) + UDP-alpha-D-glucuronate(3-)  (cytosol)
   Genes: GLMKKJFH_01937

18. mannose-1-phosphate guanylyltransferase (GDP), EC 2.7.7.22
   GDP(3-) + hydron + alpha-D-mannose 1-phosphate(2-) => GDP-alpha-D-mannose(2-) + hydrogenphosphate  (cytosol)
   Genes: GLMKKJFH_01940

19. GDP-mannose mannosyl hydrolase
   GDP-alpha-D-mannose(2-) + water => GDP(3-) + hydron + D-mannopyranose  (cytosol)
   Genes: GLMKKJFH_01964

20. GDP-mannose phyrophosphatase, EC 3.6.1.-, 3.6.1.21
   GDP-alpha-D-mannose(2-) + water => guanosine 5'-monophosphate(2-) + 2 hydron + alpha-D-mannose 1-phosphate(2-)  (cytosol)
   Genes: GLMKKJFH_02348

21. undecaprenyl-phosphate glucose phosphotransferase
   ditrans,polycis-undecaprenyl phosphate(2-) + UDP-alpha-D-glucose(2-) <=> alpha-D-glucosyl ditrans,polycis-undecaprenyl diphosphate(2-) + uridine 5'-monophosphate(2-)  (cytosol)
   Genes: GLMKKJFH_01960

22. phospho-N-acetylmuramoyl-pentapeptide-transferase (meso-2,6-diaminopimelate), EC 2.7.8.13
   ditrans,polycis-undecaprenyl phosphate(2-) + UDP-N-acetylmuramoyl-L-alanyl-gamma-D-glutamyl-meso-2,6-diaminopimeloyl-D-alanyl-D-alaninate(4-) => undecaprenyldiphospho-N-acetylmuramoyl-L-alanyl-D-gamma-glutamyl-meso-2,6-diaminopimeloyl-D-alanyl-D-alanine(4-) + uridine 5'-monophosphate(2-)  (cytosol)
   Genes: GLMKKJFH_00086

23. UDP-N-acetylglucosamine-N-acetylmuramyl-(pentapeptide)pyrophosphoryl-undecaprenol N-acetylglucosamine transferase, EC 2.4.1.227
   UDP-N-acetyl-alpha-D-glucosamine(2-) + undecaprenyldiphospho-N-acetylmuramoyl-L-alanyl-D-gamma-glutamyl-meso-2,6-diaminopimeloyl-D-alanyl-D-alanine(4-) => hydron + undecaprenyldiphospho-N-acetyl-(N-acetylglucosaminyl)muramoyl-L-alanyl-D-gamma-glutamyl-meso-2,6-diaminopimeloyl-D-alanyl-D-alanine(4-) + UDP(3-)  (cytosol)
   Genes: GLMKKJFH_00089

24. UDP-N-acetylmuramoyl-L-alanyl-D-glutamate synthetase, EC 6.3.2.9
   ATP(4-) + D-glutamate(1-) + UDP-N-acetylmuramoyl-L-alaninate(3-) => ADP(3-) + hydron + hydrogenphosphate + UDP-N-acetyl-alpha-D-muramoyl-L-alanyl-D-glutamate(4-)  (cytosol)
   Genes: GLMKKJFH_00087

25. UDP-N-acetylmuramoyl-L-alanyl-D-glutamyl-meso-2,6-diaminopimelate synthetase, EC 6.3.2.13
   meso-2,6-diaminopimelic acid dizwitterion + ATP(4-) + UDP-N-acetyl-alpha-D-muramoyl-L-alanyl-D-glutamate(4-) => ADP(3-) + hydron + hydrogenphosphate + UDP-N-acetyl-alpha-D-muramoyl-L-alanyl-D-gamma-glutamyl-meso-2,6-diaminoheptanedioate(4-)  (cytosol)
   Genes: GLMKKJFH_00084

26. UDP-N-acetyl-D-mannosaminuronic acid transferase, EC 2.4.1.180
   UDP-N-acetyl-alpha-D-mannosaminouronate(3-) + N-acetyl-alpha-D-glucosaminyl-1-diphospho-ditrans,polycis-undecaprenol(2-) => hydron + UDP(3-) + beta-D-ManNAcA-(1->4)-alpha-D-GlcNAc-1-diphospho-ditrans,polycis-undecaprenol(3-)  (cytosol)
   Genes: GLMKKJFH_03702

27. UDP-N-acetylglucosamine:undecaprenylphosphate N-acetylglucosamine -1-phosphate transferase
   UDP-N-acetyl-alpha-D-glucosamine(2-) + ditrans,polycis-undecaprenyl phosphate(2-) => uridine 5'-monophosphate(2-) + N-acetyl-alpha-D-glucosaminyl-1-diphospho-ditrans,polycis-undecaprenol(2-)  (cytosol)
   Genes: GLMKKJFH_03691

28. fatty-acid-CoA ligase (hexadecanoate transport via vectoral Co-A coupling)
   ATP(4-) [cytosol] + coenzyme A(4-) [cytosol] + hydron [periplasm] + hexadecanoate [periplasm] => adenosine 5'-monophosphate(2-) [cytosol] + hydron [cytosol] + palmitoyl-CoA(4-) [cytosol] + diphosphate(3-) [cytosol]
   Genes: GLMKKJFH_01668 or GLMKKJFH_01775

29. fatty-acid-CoA thioesterase (hexadecanoate), EC 3.1.2.2, 3.1.2.22
   water + palmitoyl-CoA(4-) => coenzyme A(4-) + hydron + hexadecanoate  (cytosol)
   Genes: GLMKKJFH_00414

30. fatty-acid-CoA ligase (octadecanoate transport via vectoral Co-A coupling)
   ATP(4-) [cytosol] + coenzyme A(4-) [cytosol] + hydron [periplasm] + octadecanoate [periplasm] => adenosine 5'-monophosphate(2-) [cytosol] + hydron [cytosol] + diphosphate(3-) [cytosol] + stearoyl-CoA(4-) [cytosol]
   Genes: GLMKKJFH_01668 or GLMKKJFH_01775

31. fatty-acid-CoA thioesterase (octadecanoate), EC 3.1.2.2
   water + stearoyl-CoA(4-) => coenzyme A(4-) + hydron + octadecanoate  (cytosol)
   Genes: GLMKKJFH_00414

32. fatty-acid-CoA ligase (octanoate transport via vectoral Co-A coupling)
   ATP(4-) [cytosol] + coenzyme A(4-) [cytosol] + hydron [periplasm] + octanoate [periplasm] => adenosine 5'-monophosphate(2-) [cytosol] + hydron [cytosol] + octanoyl-CoA(4-) [cytosol] + diphosphate(3-) [cytosol]
   Genes: GLMKKJFH_01775 or GLMKKJFH_01668

33. fatty-acid-CoA thioesterase (octanoate)
   water + octanoyl-CoA(4-) => coenzyme A(4-) + hydron + octanoate  (cytosol)
   Genes: GLMKKJFH_00414

34. fatty-acid-CoA ligase (hexanoate transport via vectoral Co-A coupling)
   ATP(4-) [cytosol] + coenzyme A(4-) [cytosol] + hydron [periplasm] + hexanoate [periplasm] => adenosine 5'-monophosphate(2-) [cytosol] + hydron [cytosol] + hexanoyl-CoA(4-) [cytosol] + diphosphate(3-) [cytosol]
   Genes: GLMKKJFH_01775 or GLMKKJFH_01668

35. fatty-acid-CoA thioesterase (hexanoate)
   water + hexanoyl-CoA(4-) => coenzyme A(4-) + hydron + hexanoate  (cytosol)
   Genes: GLMKKJFH_00414

36. fatty-acid-CoA ligase (decanoate transport via vectoral Co-A coupling)
   ATP(4-) [cytosol] + coenzyme A(4-) [cytosol] + decanoate [periplasm] + hydron [periplasm] => adenosine 5'-monophosphate(2-) [cytosol] + decanoyl-CoA(4-) [cytosol] + hydron [cytosol] + diphosphate(3-) [cytosol]
   Genes: GLMKKJFH_01775 or GLMKKJFH_01668

37. fatty-acid-CoA thioesterase (decanoate), EC 3.1.2.2
   decanoyl-CoA(4-) + water => coenzyme A(4-) + decanoate + hydron  (cytosol)
   Genes: GLMKKJFH_00414

38. fatty-acid-CoA ligase (dodecanoate transport via vectoral Co-A coupling)
   ATP(4-) [cytosol] + coenzyme A(4-) [cytosol] + dodecanoate [periplasm] + hydron [periplasm] => adenosine 5'-monophosphate(2-) [cytosol] + lauroyl-CoA(4-) [cytosol] + hydron [cytosol] + diphosphate(3-) [cytosol]
   Genes: GLMKKJFH_01668 or GLMKKJFH_01775

39. fatty-acid-CoA thioesterase (dodecanoate), EC 3.1.2.2
   lauroyl-CoA(4-) + water => coenzyme A(4-) + dodecanoate + hydron  (cytosol)
   Genes: GLMKKJFH_00414

40. fatty-acid-CoA ligase (tetradecanoate transport via vectoral Co-A coupling)
   ATP(4-) [cytosol] + coenzyme A(4-) [cytosol] + hydron [periplasm] + tetradecanoate [periplasm] => adenosine 5'-monophosphate(2-) [cytosol] + hydron [cytosol] + diphosphate(3-) [cytosol] + myristoyl-CoA(4-) [cytosol]
   Genes: GLMKKJFH_01668 or GLMKKJFH_01775

41. fatty-acid-CoA thioesterase (tetradecanoate), EC 3.1.2.2
   water + myristoyl-CoA(4-) => coenzyme A(4-) + hydron + tetradecanoate  (cytosol)
   Genes: GLMKKJFH_00414

42. fatty-acid-CoA ligase (octadecenoate transport via vectoral Co-A coupling)
   ATP(4-) [cytosol] + coenzyme A(4-) [cytosol] + hydron [periplasm] + oleate [periplasm] => adenosine 5'-monophosphate(2-) [cytosol] + hydron [cytosol] + oleoyl-CoA(4-) [cytosol] + diphosphate(3-) [cytosol]
   Genes: GLMKKJFH_01775 or GLMKKJFH_01668

43. fatty-acid-CoA thioesterase (octadecenoate)
   water + oleoyl-CoA(4-) => coenzyme A(4-) + hydron + oleate  (cytosol)
   Genes: GLMKKJFH_00414

44. fatty-acid-CoA ligase (tetradecenoate transport via vectoral Co-A coupling)
   ATP(4-) [cytosol] + coenzyme A(4-) [cytosol] + hydron [periplasm] + myristoleate [periplasm] => adenosine 5'-monophosphate(2-) [cytosol] + hydron [cytosol] + diphosphate(3-) [cytosol] + (9Z)-myristoleoyl-CoA(4-) [cytosol]
   Genes: GLMKKJFH_01668 or GLMKKJFH_01775

45. fatty-acid-CoA thioesterase (tetradecenoate)
   water + (9Z)-myristoleoyl-CoA(4-) => coenzyme A(4-) + hydron + myristoleate  (cytosol)
   Genes: GLMKKJFH_00414

46. fatty-acid-CoA ligase (hexadecenoate transport via vectoral Co-A coupling)
   ATP(4-) [cytosol] + coenzyme A(4-) [cytosol] + hydron [periplasm] + palmitoleate [periplasm] => adenosine 5'-monophosphate(2-) [cytosol] + hydron [cytosol] + palmitoleoyl-CoA(4-) [cytosol] + diphosphate(3-) [cytosol]
   Genes: GLMKKJFH_01775 or GLMKKJFH_01668

47. fatty-acid-CoA thioesterase (hexadecenoate)
   water + palmitoleoyl-CoA(4-) => coenzyme A(4-) + hydron + palmitoleate  (cytosol)
   Genes: GLMKKJFH_00414

48. glutamine-fructose-6-phosphate transaminase, EC 2.6.1.16
   beta-D-fructofuranose 6-phosphate(2-) + L-glutamine => alpha-D-glucosamine 6-phosphate(1-) + L-glutamate(1-)  (cytosol)
   Genes: GLMKKJFH_03636

49. Ethanolamine ammonia-lyase, EC 4.3.1.7
   ethanolaminium(1+) => acetaldehyde + ammonium  (cytosol)
   Genes: GLMKKJFH_02331 and GLMKKJFH_02330

50. myo-inositol 1-phosphatase, EC 3.1.3.25
   water + 1D-myo-inositol 1-phosphate(2-) => myo-inositol + hydrogenphosphate  (cytosol)
   Genes: GLMKKJFH_02420

51. undecaprenyl-diphosphatase
   water + ditrans,polycis-undecaprenyl diphosphate(3-) => hydron + hydrogenphosphate + ditrans,polycis-undecaprenyl phosphate(2-)  (cytosol)
   Genes: GLMKKJFH_00823 or GLMKKJFH_01269 or GLMKKJFH_02939

52. undecaprenyl-diphosphatase (periplasm)
   water + ditrans,polycis-undecaprenyl diphosphate(3-) => hydron + hydrogenphosphate + ditrans,polycis-undecaprenyl phosphate(2-)  (periplasm)
   Genes: GLMKKJFH_01269 or GLMKKJFH_02939 or GLMKKJFH_00823

53. 5-keto-4-deoxyuronate isomerase
   5-dehydro-4-deoxy-D-glucuronate => 3-deoxy-D-glycero-hexo-2,5-diulosonate  (cytosol)
   Genes: GLMKKJFH_02716

54. UDPgalactopyranose mutase, EC 5.4.99.9
   UDP-alpha-D-galactose(2-) => UDP-alpha-D-galactofuranose(2-)  (cytosol)
   Genes: GAP

Genes: GLMKKJFH_03055, GLMKKJFH_03637, GLMKKJFH_03895, GLMKKJFH_03693, GLMKKJFH_01965, GLMKKJFH_01952, GLMKKJFH_03696, GLMKKJFH_03695, GLMKKJFH_01954, GLMKKJFH_01953, GLMKKJFH_03900, GLMKKJFH_00086, GLMKKJFH_00089, GLMKKJFH_01955, GLMKKJFH_00084, GLMKKJFH_00090, GLMKKJFH_00087, GLMKKJFH_00085, GLMKKJFH_03636, GLMKKJFH_02331, GLMKKJFH_02330, GLMKKJFH_01940, GLMKKJFH_02420, GLMKKJFH_01937, GLMKKJFH_03694, GLMKKJFH_03702, GLMKKJFH_03691, GLMKKJFH_01668, GLMKKJFH_01775, GLMKKJFH_00823, GLMKKJFH_01269, GLMKKJFH_02939, GLMKKJFH_00414, GLMKKJFH_01964, GLMKKJFH_00337, GLMKKJFH_00091, GLMKKJFH_02716, GLMKKJFH_02348, GLMKKJFH_01960, GAP